CoA synthesis in Lactobacillus plantarum ERR2221349
Subsystem of AGORA2 Lactobacillus plantarum ERR2221349, a genome-scale metabolic model of Lactobacillus plantarum ERR2221349, version 2.01. It holds 8 reactions and 7 genes.
Reactions are grouped by the subsystem they have in other AGORA2 strains.

- apoprotein + CoA => acyl carrier protein + H+ + adenosine 3,5-bismonophosphate(4-) in the cytoplasm. acyl-carrier protein synthase (EC 2.7.8.7), encoded by ERR2221349.contigs.RAST.CDS.1941. MetaNetX MNXR81542.
- 2-Dehydropantoate + H+ + NADPH <=> NADP+ + (R)-Pantoate in the cytoplasm. 2 dehydropantoate 2 reductase (EC 1.1.1.169), encoded by ERR2221349.contigs.RAST.CDS.1716 or ERR2221349.contigs.RAST.CDS.3181. MetaNetX MNXR1788.
- ATP + (R)-Pantothenate => D-4-Phosphopantothenate + ADP + H+ in the cytoplasm. Pantothenate Kinase (EC 2.7.1.33), encoded by ERR2221349.contigs.RAST.CDS.1618. Rhea 16376; KEGG R03018; MetaNetX MNXR103050.
- D-4-Phosphopantothenate + ATP + L-cysteine => N-((R)-4-Phosphopantothenoyl)-L-cysteine + AMP + H+ + Diphosphate in the cytoplasm. Phosphopantothenate-Cysteine Ligase (EC 6.3.2.-, 6.3.2.5), encoded by ERR2221349.contigs.RAST.CDS.2900. Rhea 25159; KEGG R04230; MetaNetX MNXR103120.
- N-((R)-4-Phosphopantothenoyl)-L-cysteine + H+ => CO2 + Pantetheine 4-phosphate in the cytoplasm. Phosphopantothenoylcysteine Decarboxylase (EC 4.1.1.36), encoded by ERR2221349.contigs.RAST.CDS.2900 and ERR2221349.contigs.RAST.CDS.2900. Rhea 16796; KEGG R03269; MetaNetX MNXR103098.
- ATP + H+ + Pantetheine 4-phosphate => Dephospho-CoA + Diphosphate in the cytoplasm. Phosphopantetheine Adenylyltransferase (Ec 2.7.7.3), encoded by ERR2221349.contigs.RAST.CDS.1313. MetaNetX MNXR4514.
- ATP + Dephospho-CoA => ADP + CoA + H+ in the cytoplasm. Dephospho Coenzyme A Kinase (EC 2.7.1.24), encoded by ERR2221349.contigs.RAST.CDS.2991. Rhea 18248; KEGG R00130; MetaNetX MNXR97762.
- D-4-Phosphopantothenate + CTP + L-cysteine => N-((R)-4-Phosphopantothenoyl)-L-cysteine + CMP + H+ + Diphosphate in the cytoplasm. (R)-4-Phosphopantothenate:L-Cysteine Ligase Ec:6.3.2.5, encoded by ERR2221349.contigs.RAST.CDS.2900. MetaNetX MNXR4400.